SRR9220391.asm1 (Gibbons-Lab/2021_microbiome_course_data): Alternate Carbon and Nitrogen source, Amines and Polyamines Metabolism
Organism: an organism or community that the file does not name
21 reactions and 13 genes.
The model file names no subsystems; reactions are grouped by the subsystem or pathway that their identifiers have in BiGG, VMH, KEGG or MetaCyc, so a group may be only a fragment of its pathway.

1. Betaine-aldehyde dehydrogenase (BETALDHy), EC 1.2.1.8
   Betaine aldehyde + H2O + NADP+ -> Glycine betaine + 2 H+ + NADPH  (cytosol)
   Genes: k141_110_57

2. Glycine betaine demethylase (GBDM)
   Glycine betaine + H2O + O2 -> N,N-Dimethylglycine + Formaldehyde + Hydrogen peroxide  (cytosol)
   Genes: k141_175_113

3. Dimethylglycine dehydrogenase (DMGDH2)
   N,N-Dimethylglycine + H2O + NAD+ <-> Formaldehyde + H+ + NADH + Sarcosine  (cytosol)
   Genes: k141_213_99 and k141_29_88

4. Sarcosine oxidase  tetrahydrofolate dependent (SARCOX2)
   O2 + Sarcosine + 5,6,7,8-Tetrahydrofolate -> Glycine + Hydrogen peroxide + 5,10-Methylenetetrahydrofolate  (cytosol)
   Genes: k141_106_46

5. CHOLINE-SULFATASE-RXN (CHOLSH), EC 3.1.6.6
   Choline sulfate + H2O -> Choline + H+ + Sulfate  (cytosol)

6. Creatinase (CREAT)
   Creatine cytosol + H2O -> Sarcosine + Urea  (cytosol)
   Genes: k141_48_71

7. Carnitine 3 dehydrogenase (CRNDH)
   L-Carnitine + NAD+ -> 3 dehydrocarnitine + H+ + NADH  (cytosol)

8. 3 oxoacid CoA transferase  Succinyl CoA dehydrocarnitine (OCOAT4)
   3 dehydrocarnitine + Succinyl-CoA -> 3 dehydrocarnitine coenzyme A + Succinate  (cytosol)
   Genes: k141_125_172 and k141_125_173

9. Glycine betaine CoA C acetyltransferase (GLYBACT1r)
   CoA + 3 dehydrocarnitine coenzyme A <-> Acetyl-CoA + Glycine betaine coenzyme A  (cytosol)
   Genes: k141_49_185

10. Glycine betaine CoA thioesterase (GLYBCOAT)
   Glycine betaine coenzyme A + H2O -> CoA + Glycine betaine + H+  (cytosol)

11. Gamma glutamyl delta amino valeric acid hydrolase (GG15DAPAH)
   Gamma glutamyl gamma delta Aminovalerate acid + H2O -> 5-Aminopentanoate + L-Glutamate  (cytosol)
   Genes: k141_5_40

12. Gamma glutamyl cadaverine synthase (GG15DAPS)
   1,5-Diaminopentane + ATP + L-Glutamate -> ADP + Gamma glutamyl cadaverine synthase + H+ + Phosphate  (cytosol)
   Genes: k141_5_41

13. Gamma glutamyl cadaverine oxidase (GG15DAPO)
   Gamma glutamyl cadaverine synthase + H2O + O2 -> Gamma glutamyl delta Aminopentanal + Hydrogen peroxide + Ammonium  (cytosol)
   Genes: k141_5_37

14. Gamma glutamyl delta aminovalerate dehydrogenase (GG15DAPDxr)
   Gamma glutamyl delta Aminopentanal + H2O + NAD+ <-> Gamma glutamyl gamma delta Aminovalerate acid + 2 H+ + NADH  (cytosol)
   Genes: k141_5_38

15. Gamma glutamyl diaminopropane synthase (GGDAPS)
   1 3 Diaminopropane + ATP + L-Glutamate -> ADP + Gamma glutamyl diaminopropane + H+ + Phosphate  (cytosol)
   Genes: k141_5_41

16. Gamma glutamyl diaminopropane oxidase (GGDAPO)
   Gamma glutamyl diaminopropane + H2O + O2 -> Gamma glutamyl beta Aminopropion aldehyde + Hydrogen peroxide + Ammonium  (cytosol)
   Genes: k141_5_37

17. Gamma glutamyl beta aminopropionate dehydrogenase (GGDAPDxr)
   Gamma glutamyl beta Aminopropion aldehyde + H2O + NAD+ <-> Gamma glutamyl gamma beta Aminopropionate + 2 H+ + NADH  (cytosol)
   Genes: k141_5_38

18. Gamma glutamyl beta aminopropionic acid hydrolase (GGDAPAH)
   Gamma glutamyl gamma beta Aminopropionate + H2O -> Beta-Alanine + L-Glutamate  (cytosol)
   Genes: k141_5_40

19. Gamma glutamyl spermidine synthase (GGSPMDS)
   ATP + L-Glutamate + Spermidine -> ADP + Gamma glutamyl spermidine + H+ + Phosphate  (cytosol)
   Genes: k141_5_41

20. Gamma glutamyl spermidine oxidase (GGSPMDO)
   Gamma glutamyl spermidine + H2O + O2 -> 1 3 Diaminopropane + Gamma-glutamyl-gamma-butyraldehyde + Hydrogen peroxide  (cytosol)
   Genes: k141_5_37

21. Gamma glutamyl gamma aminobutyric acid dehydrogenase (GGGABADxr)
   Gamma-glutamyl-gamma-butyraldehyde + H2O + NAD+ <-> Gamma-glutamyl-gamma aminobutyric acid + 2 H+ + NADH  (cytosol)
   Genes: k141_5_38

Genes: k141_110_57, k141_48_71, k141_213_99, k141_29_88, k141_175_113, k141_5_40, k141_5_38, k141_5_37, k141_5_41, k141_49_185, k141_125_172, k141_125_173, k141_106_46